One subsystem of AGORA 1.03 Peptoniphilus indolicus ATCC 29427, a genome-scale metabolic model of Peptoniphilus indolicus ATCC 29427: 4 reactions and 7 genes.

1. (5-Glutamyl)-peptide:amino-acid 5-glutamyltransferase
   L-3-Cyanoalanine + L-glutamate(1-) + H+ <=> gamma-Glutamyl-beta-cyanoalanine + H2O  (cytosol)
   Genes: g.28898.CDS.229

2. (5-Glutamyl)-peptide:amino-acid 5-glutamyltransferase
   L-3-Cyanoalanine + L-glutamate(1-) + 2 H+ => gamma-Glutamyl-3-aminopropiononitrile + CO2 + H2O  (cytosol)
   Genes: g.28898.CDS.229

3. Alanyl Aminopeptidase (Cys-Gly), EC 3.4.11.1, 3.4.11.2, 3.4.11.23
   L-cysteinylglycine + H2O => L-cysteine + Glycine  (cytosol)
   Genes: g.28898.CDS.1814 or g.28898.CDS.1868 or (g.28898.CDS.1782 or g.28898.CDS.312 or g.28898.CDS.1010) or g.28898.CDS.786

4. Gamma-glutamyltransferase
   L-cysteinylglycine + L-glutamate(1-) => Reduced glutathione + H2O  (cytosol)
   Genes: g.28898.CDS.229

Genes: g.28898.CDS.229, g.28898.CDS.1814, g.28898.CDS.1868, g.28898.CDS.1782, g.28898.CDS.312, g.28898.CDS.1010, g.28898.CDS.786

Subsystem: Glutathione metabolism